De Novo Triacylglycerol Biosynthesis TG(20:0/18:1(11Z)/22:2(13Z,16Z)) (PW135242)

Organism: Mus musculus
Category: Metabolic
Propagated by homology from PW019956

Description:
A triglyceride (TG, triacylglycerol, TAG, or triacylglyceride) is an ester derived from glycerol and three fatty acids. Triglycerides are the main constituents of body fat in humans and other animals, as well as vegetable fat. They are also present in the blood to enable the bidirectional transference of adipose fat and blood glucose from the liver, and are a major component of human skin oils. (Wikipedia) De novo biosynthesis of triglycerides is also known as the phosphatidic acid pathway, and it is mainly associated with the liver and adipose tissue. All membrane-localized enzymes are coloured dark green in the image. First, dihydroxyacetone phosphate (or glycerone phosphate) from glycolysis is used by the cytosolic enzyme glycerol-3-phosphate dehydrogenase [NAD(+)] to synthesize sn-glycerol 3-phosphate. Second, the mitochondrial outer membrane enzyme glycerol-3-phosphate acyltransferase esterifies an acyl-group to the sn-1 position of sn-glycerol 3-phosphate to form 1-acyl-sn-glycerol 3-phosphate (lysophosphatidic acid or LPA). The next three steps are localized to the endoplasmic reticulum membrane. The enzyme 1-acyl-sn-glycerol-3-phosphate acyltransferase converts LPA into phosphatidic acid (1,2-diacyl-sn-glycerol 3-phosphate) by esterifying an acyl-group to the sn-2 position of the glycerol backbone. Next, magnesium-dependent phosphatidate phosphatase catalyzes the conversion of phosphatidic acid into diacylglycerol. Last, the enzyme diacylglycerol O-acyltransferase synthesizes triacylglycerol from diacylglycerol and a fatty acyl-CoA.

Reactions among these elements:
1. Dihydroxyacetone phosphate + NADH => Glycerol 3-phosphate + NAD; catalysed by Glycerol-3-phosphate dehydrogenase [NAD(+)], cytoplasmic (Gpd1)
2. Eicosanoyl-CoA + Glycerol 3-phosphate => Coenzyme A + LysoPA(20:0/0:0); catalysed by Glycerol-3-phosphate acyltransferase (Gpam)
3. LysoPA(20:0/0:0) + cis-Vaccenoyl-CoA => Coenzyme A + PA(20:0/18:1(11Z)); catalysed by 1-Acyl-sn-glycerol-3-phosphate acyltransferase
4. PA(20:0/18:1(11Z)) + Water => DG(20:0/18:1(11Z)/0:0) + Phosphate; catalysed by Phosphatidate phosphatase
5. DG(20:0/18:1(11Z)/0:0) + Docosadienoyl-CoA => TG(20:0/18:1(11Z)/22:2(13Z,16Z)) + Coenzyme A; catalysed by Diacylglycerol O-acyltransferase

Proteins:
Glycerol-3-phosphate dehydrogenase [NAD(+)], cytoplasmic (Gpd1, P13707)

Metabolites:
cis-Vaccenoyl-CoA; Coenzyme A; DG(20:0/18:1(11Z)/0:0); Dihydroxyacetone phosphate; Docosadienoyl-CoA; Eicosanoyl-CoA; Glycerol 3-phosphate; Hydrogen Ion; LysoPA(20:0/0:0); NAD; NADH; PA(20:0/18:1(11Z)); Phosphate; TG(20:0/18:1(11Z)/22:2(13Z,16Z)); Water